SO4tex (BioSystemsUM/BioISO): Lipopolysaccharide Biosynthesis / Recycling
Organism: Escherichia coli str. K-12 substr. MG1655
71 reactions and 56 genes.

1. enterobacterial common antigen transferase (flippase, cytoplasm to periplasm) (ECAtpp)
   Undecaprenyl-diphospho N-acetylglucosamine-N-acetylmannosaminuronate-N-acetamido-4,6-dideoxy-D-galactose [cytoplasm] => Undecaprenyl-diphospho N-acetylglucosamine-N-acetylmannosaminuronate-N-acetamido-4,6-dideoxy-D-galactose [periplasm]
   Genes: wzxE [b3792]

2. enterobacterial common antigen polymerase (periplasm) (ECAP1pp)
   2 Undecaprenyl-diphospho N-acetylglucosamine-N-acetylmannosaminuronate-N-acetamido-4,6-dideoxy-D-galactose => (enterobacterial common antigen)x2 undecaprenyl-diphosphate + H+ + Undecaprenyl diphosphate  (periplasm)
   Genes: wzyE [b3793] and wzzE [b3785]

3. enterobacterial common antigen polymerase (periplasm) (ECAP2pp)
   (enterobacterial common antigen)x2 undecaprenyl-diphosphate + Undecaprenyl-diphospho N-acetylglucosamine-N-acetylmannosaminuronate-N-acetamido-4,6-dideoxy-D-galactose => (enterobacterial common antigen)x3 undecaprenyl-diphosphate + H+ + Undecaprenyl diphosphate  (periplasm)
   Genes: wzyE [b3793] and wzzE [b3785]

4. enterobacterial common antigen polymerase (periplasm) (ECAP3pp)
   (enterobacterial common antigen)x3 undecaprenyl-diphosphate + Undecaprenyl-diphospho N-acetylglucosamine-N-acetylmannosaminuronate-N-acetamido-4,6-dideoxy-D-galactose => (enterobacterial common antigen)x4 undecaprenyl-diphosphate + H+ + Undecaprenyl diphosphate  (periplasm)
   Genes: wzyE [b3793] and wzzE [b3785]

5. enterobacterial common antigen (x4) O-antigen ligase (periplasm) (ECA4OALpp)
   core oligosaccharide lipid A + (enterobacterial common antigen)x4 undecaprenyl-diphosphate => (enterobacterial common antigen)x4 core oligosaccharide lipid A + H+ + Undecaprenyl diphosphate  (periplasm)
   Genes: waaL [b3622]

6. enterobacterial common antigen (x4) core oligosaccharide lipid A transport via ABC system (periplasm to extracellular) (ECA4COLIPAabctex)
   ATP [cytoplasm] + H2O [cytoplasm] + (enterobacterial common antigen)x4 core oligosaccharide lipid A [periplasm] => ADP [cytoplasm] + H+ [cytoplasm] + Phosphate [cytoplasm] + (enterobacterial common antigen)x4 core oligosaccharide lipid A [extracellular]
   Genes: lptA [b3200] and lptB [b3201] and lptC [b3199] and lptF [b4261] and lptG [b4262]

7. Lipid A core kinase (periplasm) (COLIPAKpp)
   core oligosaccharide lipid A + Undecaprenyl diphosphate => core oligosaccharide lipid A diphosphate + Undecaprenyl phosphate  (periplasm)
   Genes: lpxT [b2174]

8. core oligosaccharide lipid A diphosphate transport via ABC system (periplasm to extracellular) (COLIPAPabctex)
   ATP [cytoplasm] + H2O [cytoplasm] + core oligosaccharide lipid A diphosphate [periplasm] => ADP [cytoplasm] + H+ [cytoplasm] + Phosphate [cytoplasm] + core oligosaccharide lipid A diphosphate [extracellular]
   Genes: lptA [b3200] and lptB [b3201] and lptC [b3199] and lptF [b4261] and lptG [b4262]

9. undecaprenyl phosphate transport (cytoplasm to periplasm) (UDCPPtppi)
   Undecaprenyl phosphate [periplasm] => Undecaprenyl phosphate [cytoplasm]

10. undecaprenyl phosphate-L-Ara4FN transferase (UPLA4FNT)
   Undecaprenyl phosphate + uridine 5''-diphospho-{beta}-4-deoxy-4-formamido-L-arabinose => undecaprenyl phosphate-4-amino-4-formyl-L-arabinose + UDP  (cytoplasm)
   Genes: arnC [b2254]

11. undecaprenyl phosphate-L-Ara4FN formylase (UPLA4FNF)
   H2O + undecaprenyl phosphate-4-amino-4-formyl-L-arabinose => Formate + undecaprenyl phosphate-4-amino-4-deoxy-L-arabinose  (cytoplasm)
   Genes: arnD [b2256]

12. transport (cytoplasm to periplasm) (ULA4Ntppi)
   undecaprenyl phosphate-4-amino-4-deoxy-L-arabinose [cytoplasm] => undecaprenyl phosphate-4-amino-4-deoxy-L-arabinose [periplasm]
   Genes: arnE [b4544] and arnF [b2258]

13. 4-amino-4-deoxy-L-arabinotransferase (LPS lipid A modification, periplasmic face of membrane)) (LA4NTpp)
   core oligosaccharide lipid A + undecaprenyl phosphate-4-amino-4-deoxy-L-arabinose => 4-Amino-4-deoxy-L-arabinose modified core oligosaccharide lipid A + Undecaprenyl phosphate  (periplasm)
   Genes: arnT [b2257]

14. arabinose modified core oligosaccharide lipid A transport via ABC system (periplasm to extracellular) (ACOLIPAabctex)
   ATP [cytoplasm] + H2O [cytoplasm] + 4-Amino-4-deoxy-L-arabinose modified core oligosaccharide lipid A [periplasm] => ADP [cytoplasm] + H+ [cytoplasm] + Phosphate [cytoplasm] + 4-Amino-4-deoxy-L-arabinose modified core oligosaccharide lipid A [extracellular]
   Genes: lptA [b3200] and lptB [b3201] and lptC [b3199] and lptF [b4261] and lptG [b4262]

15. KDO(2)-lipid IV A transport via ABC system (periplasm to extracellular) (K2L4Aabctex)
   ATP [cytoplasm] + H2O [cytoplasm] + KDO(2)-lipid IV(A) [periplasm] => ADP [cytoplasm] + H+ [cytoplasm] + Phosphate [cytoplasm] + KDO(2)-lipid IV(A) [extracellular]
   Genes: lptA [b3200] and lptB [b3201] and lptC [b3199] and lptF [b4261] and lptG [b4262]

16. 3-deoxy -D-manno-octulosonic -acid 8-phosphate synthase (KDOPS), EC 4.1.2.16
   D-Arabinose 5-phosphate + H2O + Phosphoenolpyruvate => 3-Deoxy-D-manno-octulosonate 8-phosphate + Phosphate  (cytoplasm)
   Genes: kdsA [b1215]

17. 3-deoxy-manno-octulosonate-8-phosphatase (KDOPP), EC 3.1.3.45
   H2O + 3-Deoxy-D-manno-octulosonate 8-phosphate => 3-Deoxy-D-manno-2-octulosonate + Phosphate  (cytoplasm)
   Genes: kdsC [b3198]

18. 3-deoxy-manno-octulosonate cytidylyltransferase (KDOCT2), EC 2.7.7.38
   CTP + 3-Deoxy-D-manno-2-octulosonate => CMP-3-deoxy-D-manno-octulosonate + Diphosphate  (cytoplasm)
   Genes: kdsB [b0918]

19. 3-deoxy-D-manno-octulosonic acid transferase (MOAT), EC 2.4.99.12
   CMP-3-deoxy-D-manno-octulosonate + 2,3,2'3'-Tetrakis(beta-hydroxymyristoyl)-D-glucosaminyl-1,6-beta-D-glucosamine 1,4'-bisphosphate => CMP + H+ + KDO-lipid IV(A)  (cytoplasm)
   Genes: waaA [b3633]

20. 3-deoxy-D-manno-octulosonic acid transferase (MOAT2), EC 2.4.99.13
   CMP-3-deoxy-D-manno-octulosonate + KDO-lipid IV(A) => CMP + H+ + KDO(2)-lipid IV(A)  (cytoplasm)
   Genes: waaA [b3633]

21. Endotoxin Synthesis (lauroyl transferase) (EDTXS1), EC 2.3.1.241
   Dodecanoyl-ACP (n-C12:0ACP) + KDO(2)-lipid IV(A) => acyl carrier protein + KDO(2)-lipid IV(A) with laurate  (cytoplasm)
   Genes: lpxL [b1054]

22. UDP-N-acetylglucosamine acyltransferase (UAGAAT), EC 2.3.1.129
   (R)-3-Hydroxytetradecanoyl-[acyl-carrier protein] + UDP-N-acetyl-D-glucosamine <=> acyl carrier protein + UDP-3-O-(3-hydroxytetradecanoyl)-N-acetylglucosamine  (cytoplasm)
   Genes: acpP [b1094] and lpxA [b0181]

23. UDP-3-O-acetylglucosamine deacetylase (UHGADA), EC 3.5.1.108
   H2O + UDP-3-O-(3-hydroxytetradecanoyl)-N-acetylglucosamine => Acetate + UDP-3-O-(3-hydroxytetradecanoyl)-D-glucosamine  (cytoplasm)
   Genes: lpxC [b0096]

24. UDP-3-O-(3-hydroxymyristoyl)glucosamine acyltransferase (U23GAAT), EC 2.3.1.191
   (R)-3-Hydroxytetradecanoyl-[acyl-carrier protein] + UDP-3-O-(3-hydroxytetradecanoyl)-D-glucosamine => acyl carrier protein + H+ + UDP-2,3-bis(3-hydroxytetradecanoyl)glucosamine  (cytoplasm)
   Genes: lpxD [b0179]

25. Lipid A disaccaride synthase (LPADSS), EC 2.4.1.182
   2,3-Bis(3-hydroxytetradecanoyl)-beta-D-glucosaminyl 1-phosphate + UDP-2,3-bis(3-hydroxytetradecanoyl)glucosamine => H+ + Lipid A Disaccharide + UDP  (cytoplasm)
   Genes: lpxB [b0182]

26. Tetraacyldisaccharide 4'kinase (TDSK), EC 2.7.1.130
   ATP + Lipid A Disaccharide => ADP + H+ + 2,3,2'3'-Tetrakis(beta-hydroxymyristoyl)-D-glucosaminyl-1,6-beta-D-glucosamine 1,4'-bisphosphate  (cytoplasm)
   Genes: lpxK [b0915]

27. UDP-sugar hydrolase (USHD), EC 3.6.1.54
   H2O + UDP-2,3-bis(3-hydroxytetradecanoyl)glucosamine => 2 H+ + 2,3-Bis(3-hydroxytetradecanoyl)-beta-D-glucosaminyl 1-phosphate + UMP  (cytoplasm)
   Genes: lpxH [b0524]

28. Endotoxin Synthesis (myristoyl transferase) (EDTXS2), EC 2.3.1.243
   KDO(2)-lipid IV(A) with laurate + Myristoyl-ACP (n-C14:0ACP) => acyl carrier protein + KDO(2)-lipid (A)  (cytoplasm)
   Genes: lpxM [b1855]

29. heptosyltransferase I (LPS core synthesis) (HEPT1), EC 2.4
   ADP-L-glycero-D-manno-heptose + KDO(2)-lipid (A) => ADP + H+ + heptosyl-kdo2-lipidA  (cytoplasm)
   Genes: waaC [b3621]

30. heptosyltransferase II (LPS core synthesis) (HEPT2), EC 2
   ADP-L-glycero-D-manno-heptose + heptosyl-kdo2-lipidA => ADP + H+ + heptosyl-heptosyl-kdo2-lipidA  (cytoplasm)
   Genes: waaF [b3620]

31. LPS heptose kinase I (LPS core synthesis) (HEPK1)
   ATP + heptosyl-heptosyl-kdo2-lipidA => ADP + H+ + phospho-heptosyl-heptosyl-kdo2-lipidA  (cytoplasm)
   Genes: waaP [b3630]

32. heptosyltransferase III (LPS core synthesis) (HEPT3)
   ADP-L-glycero-D-manno-heptose + phospho-heptosyl-heptosyl-kdo2-lipidA => ADP + H+ + heptosyl-phospho-heptosyl-heptosyl-kdo2-lipidA  (cytoplasm)
   Genes: waaQ [b3632]

33. LPS heptose kinase II (LPS core synthesis) (HEPK2)
   ATP + heptosyl-phospho-heptosyl-heptosyl-kdo2-lipidA => ADP + H+ + phospho-heptosyl-phospho-heptosyl-heptosyl-kdo2-lipidA  (cytoplasm)
   Genes: waaY [b3625]

34. 3-deoxy-D-manno-octulosonic acid transferase III (LPS core biosynthesis) (MOAT3C)
   CMP-3-deoxy-D-manno-octulosonate + phospho-heptosyl-phospho-heptosyl-heptosyl-kdo2-lipidA => CMP + H+ + kdo-phospho-heptosyl-phospho-heptosyl-heptosyl-kdo2-lipidA  (cytoplasm)
   Genes: waaZ [b3624]

35. rhamnosyltransferase I (LPS core biosynthesis) (RHAT1)
   dTDP-L-rhamnose + kdo-phospho-heptosyl-phospho-heptosyl-heptosyl-kdo2-lipidA => dTDP + H+ + inner core oligosaccharide lipid A (E coli)  (cytoplasm)
   Genes: waaS [b3629]

36. glucosyltransferase I (LPS core synthesis) (GLCTR1)
   inner core oligosaccharide lipid A (E coli) + UDPglucose => glucosyl-inner core oligosaccharide lipid A + H+ + UDP  (cytoplasm)
   Genes: waaG [b3631]

37. galactosyltransferase I (LPS core synthesis) (GALT1)
   glucosyl-inner core oligosaccharide lipid A + UDPglucose => galactosyl-glucosyl-inner core oligosaccharide lipid A + H+ + UDP  (cytoplasm)
   Genes: waaB [b3628]

38. glucosyltransferase II (LPS core synthesis) (GLCTR2)
   galactosyl-glucosyl-inner core oligosaccharide lipid A + UDPglucose => glucosyl-galactosyl-glucosyl-inner core oligosaccharide lipid A + H+ + UDP  (cytoplasm)
   Genes: waaO [b3627]

39. glucosyltransferase III (LPS core synthesis) (GLCTR3)
   glucosyl-galactosyl-glucosyl-inner core oligosaccharide lipid A + UDPglucose => glucosyl-glucosyl-galactosyl-glucosyl-inner core oligosaccharide lipid A + H+ + UDP  (cytoplasm)
   Genes: waaJ [b3626]

40. heptosyltransferase IV (LPS core synthesis) (HEPT4), EC 2.4.1.56
   ADP-L-glycero-D-manno-heptose + glucosyl-glucosyl-galactosyl-glucosyl-inner core oligosaccharide lipid A => ADP + core oligosaccharide lipid A + H+  (cytoplasm)
   Genes: waaU [b3623]

41. core oligosaccharide lipid A transport via ABC system (periplasm) (COLIPAabcpp)
   ATP [cytoplasm] + core oligosaccharide lipid A [cytoplasm] + H2O [cytoplasm] => ADP [cytoplasm] + H+ [cytoplasm] + Phosphate [cytoplasm] + core oligosaccharide lipid A [periplasm]
   Genes: msbA [b0914]

42. core oligosaccharide lipid A transport via ABC system (periplasm to extracellular) (COLIPAabctex)
   ATP [cytoplasm] + H2O [cytoplasm] + core oligosaccharide lipid A [periplasm] => ADP [cytoplasm] + H+ [cytoplasm] + Phosphate [cytoplasm] + core oligosaccharide lipid A [extracellular]
   Genes: lptA [b3200] and lptB [b3201] and lptC [b3199] and lptF [b4261] and lptG [b4262]

43. core oligosaccharide lipid A:hexadecanoate transferase (n-C16:0) (extracellular membrane) (LIPAHT2ex)
   core oligosaccharide lipid A + H+ + Hexadecanoate (n-C16:0) => H2O + hepta-acylated core oligosaccharide lipid A (E. coli)  (extracellular)
   Genes: pagP [b0622]

44. O16 anitgen (x4) ligase (periplasm) (O16A4Lpp)
   core oligosaccharide lipid A + (O16 antigen)x4 undecaprenyl diphosphate => H+ + (O16 antigen)x4 core oligosaccharide lipid A + Undecaprenyl diphosphate  (periplasm)
   Genes: waaL [b3622]

45. O16 antigen (x4) core oligosaccharide lipid A transport via ABC system (periplasm to extracellular) (O16A4COLIPAabctex)
   ATP [cytoplasm] + H2O [cytoplasm] + (O16 antigen)x4 core oligosaccharide lipid A [periplasm] => ADP [cytoplasm] + H+ [cytoplasm] + Phosphate [cytoplasm] + (O16 antigen)x4 core oligosaccharide lipid A [extracellular]
   Genes: lptA [b3200] and lptB [b3201] and lptC [b3199] and lptF [b4261] and lptG [b4262]

46. lipid A transport via ABC system (periplasm) (LIPAabcpp)
   ATP [cytoplasm] + H2O [cytoplasm] + KDO(2)-lipid (A) [cytoplasm] => ADP [cytoplasm] + H+ [cytoplasm] + Phosphate [cytoplasm] + KDO(2)-lipid (A) [periplasm]
   Genes: msbA [b0914]

47. lipid A transport via ABC system (periplasm to extracellular) (LIPAabctex)
   ATP [cytoplasm] + H2O [cytoplasm] + KDO(2)-lipid (A) [periplasm] => ADP [cytoplasm] + H+ [cytoplasm] + Phosphate [cytoplasm] + KDO(2)-lipid (A) [extracellular]
   Genes: lptA [b3200] and lptB [b3201] and lptC [b3199] and lptF [b4261] and lptG [b4262]

48. Lipid A:hexadecanoate transferase (n-C16:0) (extracellular membrane) (LIPAHTex)
   H+ + Hexadecanoate (n-C16:0) + KDO(2)-lipid (A) => H2O + hepta-acylated KDO(2)-lipid (A)  (extracellular)
   Genes: pagP [b0622]

49. phosphoethanolamine transferase (c-C16:1) (PETNT161pp)
   KDO(2)-lipid (A) + phosphatidylethanolamine (dihexadec-9enoyl, n-C16:1) => 1,2-Diacyl-sn-glycerol (dihexadec-9-enoyl, n-C16:1) + phosphoethanolamine KDO(2)-lipid (A)  (periplasm)
   Genes: eptB [b3546]

50. phosphoethanolamine lipid A transport via ABC system (periplasm to extracellular) (ENLIPAabctex)
   ATP [cytoplasm] + H2O [cytoplasm] + phosphoethanolamine KDO(2)-lipid (A) [periplasm] => ADP [cytoplasm] + H+ [cytoplasm] + Phosphate [cytoplasm] + phosphoethanolamine KDO(2)-lipid (A) [extracellular]
   Genes: lptA [b3200] and lptB [b3201] and lptC [b3199] and lptF [b4261] and lptG [b4262]

51. phosphoethanolamine transferase (c-C16:1) (PETNT181pp)
   KDO(2)-lipid (A) + phosphatidylethanolamine (dioctadec-11-enoyl, n-C18:1) => 1,2-Diacyl-sn-glycerol (dioctadec-11-enoyl, n-C18:1) + phosphoethanolamine KDO(2)-lipid (A)  (periplasm)
   Genes: eptB [b3546]

52. Endotoxin Synthesis (palmitoleoyl ACP) (EDTXS3)
   cis-hexadec-9-enoyl-[acyl-carrier protein] (n-C16:1) + KDO(2)-lipid IV(A) => acyl carrier protein + KDO(2)-lipid IV(A) with palmitoleoyl  (cytoplasm)
   Genes: lpxP [b2378]

53. Endotoxin Synthesis (myristoyl transferase) (EDTXS4)
   KDO(2)-lipid IV(A) with palmitoleoyl + Myristoyl-ACP (n-C14:0ACP) => acyl carrier protein + cold adapted KDO(2)-lipid (A)  (cytoplasm)
   Genes: lpxM [b1855]

54. lipid (cold) A transport via ABC system (periplasm) (LIPACabcpp)
   ATP [cytoplasm] + H2O [cytoplasm] + cold adapted KDO(2)-lipid (A) [cytoplasm] => ADP [cytoplasm] + H+ [cytoplasm] + Phosphate [cytoplasm] + cold adapted KDO(2)-lipid (A) [periplasm]
   Genes: msbA [b0914]

55. cold lipid A transport via ABC system (periplasm to extracellular) (CLIPAabctex)
   ATP [cytoplasm] + H2O [cytoplasm] + cold adapted KDO(2)-lipid (A) [periplasm] => ADP [cytoplasm] + H+ [cytoplasm] + Phosphate [cytoplasm] + cold adapted KDO(2)-lipid (A) [extracellular]
   Genes: lptA [b3200] and lptB [b3201] and lptC [b3199] and lptF [b4261] and lptG [b4262]

56. rhamanosyl-N-acetylglucosamyl-undecaprenyl diphosphate O-acetyltransferase (LPS O16 antigen biosynthesis) (O16AT)
   Acetyl-CoA + rhamanosyl-N-acetylglucosamyl-undecaprenyl diphosphate => O-acetyl-rhamanosyl-N-acetylglucosamyl-undecaprenyl diphosphate + CoA  (cytoplasm)
   Genes: wbbJ [b2033]

57. glucosyltransferase I (LPS O16 antigen biosynthesis) (O16GLCT1)
   O-acetyl-rhamanosyl-N-acetylglucosamyl-undecaprenyl diphosphate + UDPglucose => glucosyl-O-acetyl-rhamanosyl-N-acetylglucosamyl-undecaprenyl diphosphate + H+ + UDP  (cytoplasm)
   Genes: wbbK [b2032]

58. galactofuranosyltransferase (LPS O16 antigen biosynthesis) (O16GALFT)
   glucosyl-O-acetyl-rhamanosyl-N-acetylglucosamyl-undecaprenyl diphosphate + UDP-D-galacto-1,4-furanose => galactofuranosyl-glucosyl-O-acetyl-rhamanosyl-N-acetylglucosamyl-undecaprenyl diphosphate + H+ + UDP  (cytoplasm)
   Genes: wbbI [b2034]

59. glucosyltransferase II (LPS O16 antigen biosynthesis) (O16GLCT2)
   galactofuranosyl-glucosyl-O-acetyl-rhamanosyl-N-acetylglucosamyl-undecaprenyl diphosphate + UDPglucose => H+ + O16 antigen undecaprenyl diphosphate + UDP  (cytoplasm)

60. O16 antigen (flippase, cytoplasm to periplasm) (O16AUNDtpp)
   O16 antigen undecaprenyl diphosphate [cytoplasm] => O16 antigen undecaprenyl diphosphate [periplasm]
   Genes: rfbX [b2037]

61. O16 antigen polymerase (periplasm) (O16AP1pp)
   2 O16 antigen undecaprenyl diphosphate => H+ + (O16 antigen)x2 undecaprenyl diphosphate + Undecaprenyl diphosphate  (periplasm)
   Genes: wbbH [b2035] and wzzB [b2027]

62. O16 antigen polymerase (periplasm) (O16AP2pp)
   (O16 antigen)x2 undecaprenyl diphosphate + O16 antigen undecaprenyl diphosphate => H+ + (O16 antigen)x3 undecaprenyl diphosphate + Undecaprenyl diphosphate  (periplasm)
   Genes: wbbH [b2035] and wzzB [b2027]

63. O16 antigen polymerase (periplasm) (O16AP3pp)
   (O16 antigen)x3 undecaprenyl diphosphate + O16 antigen undecaprenyl diphosphate => H+ + (O16 antigen)x4 undecaprenyl diphosphate + Undecaprenyl diphosphate  (periplasm)
   Genes: wbbH [b2035] and wzzB [b2027]

64. sedoheptulose 7-phosphate isomerase (S7PI), EC 5.3.1.28
   Sedoheptulose 7-phosphate => D-Glycero-D-manno-heptose 7-phosphate  (cytoplasm)
   Genes: gmhA [b0222]

65. D-glycero-D-manno-heptose 7-phosphate kinase (GMHEPK)
   ATP + D-Glycero-D-manno-heptose 7-phosphate => ADP + D-Glycero-D-manno-heptose 1,7-bisphosphate + H+  (cytoplasm)
   Genes: hldE [b3052]

66. D-glycero-D-manno-heptose 1,7-bisphosphate phosphatase (GMHEPPA)
   D-Glycero-D-manno-heptose 1,7-bisphosphate + H2O => D-Glycero-D-manno-heptose 1-phosphate + Phosphate  (cytoplasm)
   Genes: gmhB [b0200]

67. D-glycero-D-manno-hepose 1-phosphate adenyltransferase (GMHEPAT), EC 2.7.7.70
   ATP + D-Glycero-D-manno-heptose 1-phosphate + H+ => ADP-D-glycero-D-manno-heptose + Diphosphate  (cytoplasm)
   Genes: hldE [b3052]

68. ADP-D-glycero-D-manno-heptose epimerase (AGMHE), EC 5.1.3.20
   ADP-D-glycero-D-manno-heptose => ADP-L-glycero-D-manno-heptose  (cytoplasm)
   Genes: rfaD [b3619]

69. UDP-glucuronate C-4'' decarboxylase (UDPGDC), EC 1.1.1.305
   NAD+ + UDP-D-glucuronate => CO2 + NADH + UDP-4-keto-pyranose  (cytoplasm)
   Genes: arnA [b2255]

70. UDP-4''-ketopentose:UDP-4-amino-4-deoxy-L-arabinose aminotransferase (UDPKAAT), EC 2.6.1.87
   L-Glutamate + UDP-4-keto-pyranose <=> 2-Oxoglutarate + uridine 5''-diphospho-{beta}-4-deoxy-4-amino-L-arabinose  (cytoplasm)
   Genes: arnB [b2253]

71. UDP-L-Ara4N formyltransferase (ULA4NFT), EC 2.1.2.13
   10-Formyltetrahydrofolate + uridine 5''-diphospho-{beta}-4-deoxy-4-amino-L-arabinose => H+ + 5,6,7,8-Tetrahydrofolate + uridine 5''-diphospho-{beta}-4-deoxy-4-formamido-L-arabinose  (cytoplasm)
   Genes: arnA [b2255]